Glutathione metabolism in Ehrlichia canis (strain Jake)
Subsystem of Path2Models BMID000000142003, a genome-scale metabolic model of Ehrlichia canis (strain Jake). It holds 6 reactions and 5 genes.
The model assigns no subsystems; reactions are grouped by the KEGG pathway of their KEGG reaction, so a group may be only a fragment of its pathway. Arrows are two-way because the pipeline did not curate directions.

reaction | equation | compartment | EC | gene rule | PMID
MNXR31729_i: Isocitrate:NADP+ oxidoreductase (decarboxylating) | CO(2) + 2-oxoglutarate + NADPH <-> NADP(+) + isocitrate(3-) | intracellular | 1.1.1.42 | Ecaj_0890 | -
MNXR51629_i: RX:glutathione R-transferase | hexyl group + R-S-Glutathione <-> glutathione + RX | intracellular | 2.5.1.18 | Ecaj_0241 | -
MNXR2832_i: gamma-L-glutamyl-L-cysteine:glycine ligase (ADP-forming) | H(+) + glutathione + ADP + phosphate <-> glycine + ATP + L-gamma-glutamyl-L-cysteinate(1-) | intracellular | 6.3.2.3 | Ecaj_0670 | -
MNXR32879_i: L-glutamate:L-cysteine gamma-ligase (ADP-forming) | H(+) + L-gamma-glutamyl-L-cysteinate(1-) + ADP + phosphate <-> ATP + L-cysteine zwitterion + L-glutamate | intracellular | 6.3.2.2 | Ecaj_0076 | -
MNXR718_i: L-cysteinylglycine dipeptidase | H2O + L-cysteinylglycine <-> glycine + L-cysteine zwitterion | intracellular | 3.4.11.1, 3.4.11.2, 3.4.11.23, 3.4.13.-, 3.4.13.18, 3.4.13.3 | Ecaj_0642 | -
MNXR15854_i: R04951 | H2O + R-S-Cysteinylglycine <-> S-alkyl-L-cysteine + glycine | intracellular | 3.4.11.1, 3.4.11.2, 3.4.11.23, 3.4.13.- | Ecaj_0642 | -

Genes: Ecaj_0890, Ecaj_0670, Ecaj_0076, Ecaj_0241, Ecaj_0642